AGORA 1.03 Prevotella intermedia 17: Galactose metabolism
Organism: Prevotella intermedia 17
6 reactions and 5 genes.

reaction | equation | compartment | EC | gene rule | PMID
2-dehydro-3-deoxy-6-phosphogalactonate aldolase | 2-Dehydro-3-deoxy-D-galactonate 6-phosphate ⇌ Glyceraldehyde 3-phosphate + pyruvate | cytosol | 4.1.2.21, 4.1.2.55 | g.26179.CDS.2344 | -
b-galactosidase | H2O + Lactose → D-Galactose + D-glucose | cytosol | 3.2.1.108, 3.2.1.23 | ((g.26179.CDS.524 or g.26179.CDS.1430 or g.26179.CDS.907)) or ((g.26179.CDS.524 or g.26179.CDS.907 or g.26179.CDS.1430)) | -
Galactokinase | ATP + D-Galactose → ADP + (2R,3R,4S,5R,6R)-3,4,5-trihydroxy-6-(hydroxymethyl)oxan-2-yl phosphate + H+ | cytosol | - | - | -
UDPglucose-Hexose-1-Phosphate Uridylyltransferase | (2R,3R,4S,5R,6R)-3,4,5-trihydroxy-6-(hydroxymethyl)oxan-2-yl phosphate + UDPglucose ⇌ D-Glucose 1-phosphate + UDP-D-galactose(2-) | cytosol | 2.7.7.12 | - | -
UTP-Glucose-1-Phosphate Uridylyltransferase | D-Glucose 1-phosphate + H+ + UTP ⇌ Diphosphate + UDPglucose | cytosol | - | unknown gene | -
UDPglucose 4-Epimerase | UDPglucose ⇌ UDP-D-galactose(2-) | cytosol | 5.1.3.2 | g.26179.CDS.1515 | -

Genes: g.26179.CDS.2344, g.26179.CDS.524, g.26179.CDS.1430, g.26179.CDS.907, g.26179.CDS.1515